Sulfur cycle - Arcobacter roscoffensis
KEGG pathway aros01320
Organism: Arcobacter roscoffensis (Prokaryotes > Bacteria > Campylobacterota > Arcobacter)
Genes are placed on KEGG's reference pathway by orthology. The organism may not use every step.
Class: Pathway map

Sulfur is one of the six most common chemical elements CHNOPS that constitute living organisms. This map shows a biogeochemical cycle of sulfur compounds and how different microorganisms are responsible for chemical transformations under different environments including atmospheric, hydrospheric and lithospheric environments. Details of chemical reactions and responsible enzymes are shown in map00920 for Sulfur metabolism. Here chemical transformations are represented by KEGG modules, including sulfur reduction from elemental sulfur to hydrogen sulfide by sulfur-reducing bacteria and archaea, sulfide oxidation from hydrogen sulfide to elemental sulfur by sulfur-oxidizing phototrophs, sulfur oxidataion from thiosulfate to sulfate by sulfur-oxidizing chemotrophs, dissimilatory sulfate reduction by sulfate-reducing bacteria and archaea, and assimilatory sulfate reduction by both prokaryotes and eukaryotes excluding animals.

## Assimilatory sulfate reduction, sulfate => H2S (module M00176, partly present)
1) Sulfate => Adenylyl sulfate. ATP + Sulfate <=> Diphosphate + Adenylyl sulfate (R00529, EC 2.7.7.4). Catalysed by sulfate adenylyltransferase subunit 1: cysN (NJU99_14815); sulfate adenylyltransferase subunit 2: cysD (NJU99_14810).
2) Adenylyl sulfate => 3'-Phosphoadenylyl sulfate. Reaction R00509. No gene is listed for this step.
3) 3'-Phosphoadenylyl sulfate => Sulfite. Thioredoxin + 3'-Phosphoadenylyl sulfate <=> Thioredoxin disulfide + Sulfite + Adenosine 3',5'-bisphosphate (R02021, EC 1.8.4.8). Catalysed by phosphoadenosine phosphosulfate reductase: NJU99_14805.
4) Sulfite => Hydrogen sulfide. Hydrogen sulfide + 6 Oxidized ferredoxin + 3 H2O <=> Sulfite + 6 Reduced ferredoxin + 6 H+ (R00859, EC 1.8.7.1). Catalysed by sulfite reductase (ferredoxin): NJU99_12710.

## Further reactions
- Thiosulfate => Sulfate. Thiosulfate + 5 H2O + 8 Ferricytochrome c <=> 2 Sulfate + 8 Ferrocytochrome c + 10 H+ (R10151). Catalysed by L-cysteine S-thiosulfotransferase: soxA (NJU99_12250); L-cysteine S-thiosulfotransferase: soxX (NJU99_12265); S-sulfosulfanyl-L-cysteine sulfohydrolase: soxB (NJU99_12235); sulfane dehydrogenase subunit SoxC: soxC (NJU99_12275); sulfur-oxidizing protein SoxY: NJU99_02500, soxY (NJU99_12260); sulfur-oxidizing protein SoxZ: soxZ (NJU99_12255).
- Hydrogen sulfide => Sulfur. Hydrogen sulfide + 2 Ferricytochrome c <=> Sulfur + 2 Ferrocytochrome c + 2 H+ (R09499, EC 1.8.2.3). Catalysed by sulfide dehydrogenase [flavocytochrome c] flavoprotein chain: NJU99_10020; cytochrome subunit of sulfide dehydrogenase: NJU99_10025.
- Hydrogen sulfide => L-Cysteine. O-Acetyl-L-serine + Hydrogen sulfide <=> L-Cysteine + Acetate (R00897, EC 2.5.1.47). Catalysed by cysteine synthase: cysK (NJU99_14795).

## Modules complete in this genome
- Cysteine biosynthesis, serine => cysteine (M00021)
- Sulfur oxidation, SOX system, thiosulfate => sulfate (M00595)
- Sulfide oxidation, sulfide => sulfur (M00985)
